One subsystem of Faecalibacterium prausnitzii A2 165 (maitevs/proyecto_redes), a genome-scale metabolic model of Faecalibacterium prausnitzii: 3 reactions and 3 genes.
The model file names no subsystems; reactions are grouped by the subsystem or pathway that their identifiers have in BiGG, VMH, KEGG or MetaCyc, so a group may be only a fragment of its pathway.

1. 1-deoxy-D-xylulose reductoisomerase, reversible
   1-deoxy-D-xylulose 5-phosphate + H+ + NADPH <=> 2-C-methyl-D-erythritol 4-phosphate + NADP+  (cytosol)
   Genes: g_1372_peg_1065 or g_1372_peg_1277

2. Geranylgeranyltranstransferase, EC 2.5.1.81
   2-trans,6-trans,10-trans-geranylgeranyl diphosphate(3-) + Isopentenyl diphosphate => All-trans-Pentaprenyl diphosphate + Diphosphate  (cytosol)
   Genes: g_1372_peg_211

3. Trans-pentaprenyltranstransferase, EC 2.5.1.-
   Isopentenyl diphosphate + All-trans-Pentaprenyl diphosphate => Diphosphate + All-trans-Hexaprenyl diphosphate + H+  (cytosol)
   Genes: g_1372_peg_211

Subsystem: Terpenoid backbone biosynthesis